One subsystem of 371601.0 (lanl/friendlyNets), a genome-scale metabolic model of Bacteroides xylanisolvens: 8 reactions and 14 genes.
The model file names no subsystems; reactions are grouped by the subsystem or pathway that their identifiers have in BiGG, VMH, KEGG or MetaCyc, so a group may be only a fragment of its pathway.

reaction | equation | compartment | EC | gene rule | PMID
dTTP:alpha-D-glucose-1-phosphate thymidylyltransferase | Glucose-1-phosphate + TTP => PPi + dTDPglucose | cytosol | 2.7.7.24 | UYI76047.1 or UYI76956.1 | -
dTDPglucose 4,6-hydro-lyase | dTDPglucose => H2O + dTDP-4-oxo-6-deoxy-D-glucose | cytosol | 4.2.1.46 | UYI76046.1 or UYI73320.1 | -
dTDP-4-dehydro-6-deoxy-D-glucose 3,5-epimerase | dTDP-4-oxo-6-deoxy-D-glucose <=> dTDP-4-oxo-L-rhamnose | cytosol | 5.1.3.13 | UYI72359.1 or UYI76957.1 | -
dTDP-6-deoxy-L-mannose:NADP+ 4-oxidoreductase | dTDP-rhamnose + NADP <=> NADPH + H+ + dTDP-4-oxo-L-rhamnose | cytosol | 1.1.1.133 | UYI76178.1 or UYI76935.1 | -
ATP:D-glucose 6-phosphotransferase | ATP + D-Glucose => ADP + H+ + D-glucose-6-phosphate | cytosol | 2.7.1.1, 2.7.1.2 | UYI75534.1 | -
1D-myo-inositol-3-phosphate lyase (isomerizing) | D-glucose-6-phosphate <=> Inositol 3-phosphate | cytosol | 5.5.1.4 | UYI76360.1 | -
1D-myo-Inositol 3-phosphate phosphohydrolase | Inositol 3-phosphate + H2O => Phosphate + L-Inositol | cytosol | 3.1.3.25 | UYI75225.1 | -
myo-Inositol:NAD+ 2-oxidoreductase | NAD + L-Inositol <=> 2-Inosose + NADH + H+ | cytosol | 1.1.1.18 | UYI74396.1 or UYI75764.1 or UYI75763.1 | -

Subsystem: Streptomycin biosynthesis